AGORA2 Lactobacillus gasseri ATCC 33323: Valine, leucine, and isoleucine metabolism
Organism: Lactobacillus gasseri ATCC 33323
5 reactions and 1 gene.
Reactions are grouped by the subsystem they have in other AGORA2 strains.

1. L-leucine:NAD+ oxidoreductase(deaminating) (LLEUDr), EC 1.4.1.9
   H2O + L-leucine + NAD+ <-> 4-methyl-2-oxopentanoate + H+ + NADH + Ammonium  (cytoplasm)

2. 2-oxoisovalerate dehydrogenase (acylating; 4-methyl-2-oxopentaoate) (OIVD1r), EC 1.2.1.25
   4-methyl-2-oxopentanoate + CoA + NAD+ <-> CO2 + Isovaleryl-CoA + NADH  (cytoplasm)

3. ile-L[c]:nad[c]+ oxidoreductase(deaminating) (L_ILE3MR), EC 1.4.1.9
   H2O + L-isoleucine + NAD+ <-> 3-methyl-2-oxopentanoate + H+ + NADH + Ammonium  (cytoplasm)

4. 2-oxoisovalerate dehydrogenase (acylating; 3-methyl-2-oxopentanoate) (OIVD3), EC 1.2.1.25
   3-methyl-2-oxopentanoate + CoA + NAD+ -> 2-methylbutanoyl-CoA(4-) + CO2 + NADH  (cytoplasm)

5. 2-Methylacetyl-CoA thiolase (MACCOAT), EC 2.3.1.16
   2-methylacetoacetyl-CoA(4-) + CoA -> Acetyl-CoA + Propanoyl-CoA  (cytoplasm)
   Genes: 324831.17.peg.1367